Pathway: Carotenoid biosynthesis - Flavobacteriaceae bacterium UJ101
KEGG pathway fbu00906
Organism: Flavobacteriaceae bacterium UJ101 (Prokaryotes > Bacteria > Bacteroidota > unclassified Flavobacteriaceae)
Derived from the reference map by orthology, which does not show that the pathway is active here.
Class: Metabolism > Metabolism of terpenoids and polyketides

Lycopene biosynthesis, geranylgeranyl-PP => lycopene (module M00097, complete in this genome)
Step 1: Geranylgeranyl diphosphate => Prephytoene diphosphate. 2 Geranylgeranyl diphosphate <=> Diphosphate + Prephytoene diphosphate (R02065, EC 2.5.1.32). Catalysed by 15-cis-phytoene synthase: crtB (UJ101_02154).
Step 2: Prephytoene diphosphate => 15-cis-Phytoene. Prephytoene diphosphate <=> Diphosphate + 15-cis-Phytoene (R04218, EC 2.5.1.32). Catalysed by 15-cis-phytoene synthase: crtB.
Step 3: 15-cis-Phytoene => 15,9'-dicis-Phytofluene. Reaction R09653. No gene is listed for this step.
Step 4: 15,9'-dicis-Phytofluene => 9,15,9'-tricis-zeta-Carotene. Reaction R09654. No gene is listed for this step.
Step 5: 9,15,9'-tricis-zeta-Carotene => 9,9'-dicis-zeta-Carotene. Reaction R09655. No gene is listed for this step.
Step 6: 9,9'-dicis-zeta-Carotene => 7,9,9'-tricis-Neurosporene. Reaction R09656. No gene is listed for this step.
Step 7: 7,9,9'-tricis-Neurosporene => 7,9,7',9'-tetracis-Lycopene. Reaction R09658. No gene is listed for this step.
Step 8: 7,9,7',9'-tetracis-Lycopene => Lycopene. Reaction R07512. No gene is listed for this step.
Step 9: From the product of step 2: 15-cis-Phytoene => all-trans-Phytofluene. 15-cis-Phytoene + Acceptor <=> all-trans-Phytofluene + Reduced acceptor (R09692, EC 1.3.99.28, 1.3.99.29, 1.3.99.31). Catalysed by phytoene desaturase: crtI (UJ101_02153).
Step 10: all-trans-Phytofluene => all-trans-zeta-Carotene. all-trans-Phytofluene + Acceptor <=> all-trans-zeta-Carotene + Reduced acceptor (R04787, EC 1.3.99.28, 1.3.99.29, 1.3.99.31). Catalysed by phytoene desaturase: crtI.
Step 11: all-trans-zeta-Carotene => all-trans-Neurosporene. all-trans-zeta-Carotene + Reduced acceptor + Oxygen <=> all-trans-Neurosporene + 2 H2O + Acceptor (R04798, EC 1.3.99.26, 1.3.99.28, 1.3.99.31). Catalysed by phytoene desaturase: crtI.
Step 12: all-trans-Neurosporene => Lycopene. all-trans-Neurosporene + Reduced acceptor + Oxygen <=> Lycopene + Acceptor + 2 H2O (R04800, EC 1.3.99.26, 1.3.99.31). Catalysed by phytoene desaturase: crtI.

Zeaxanthin biosynthesis, lycopene => beta-carotene => zeaxanthin (module M01045, partly present)
Step 1: Lycopene => gamma-Carotene. Reaction R05341. No gene is listed for this step.
Step 2: gamma-Carotene => beta-Carotene. Reaction R03824. No gene is listed for this step.
Step 3: beta-Carotene => beta-Cryptoxanthin. beta-Carotene + 2 Reduced ferredoxin + H+ + Oxygen <=> beta-Cryptoxanthin + 2 Oxidized ferredoxin + H2O (R07558, EC 1.14.15.24). Catalysed by beta-carotene 3-hydroxylase: crtZ (UJ101_02156).
Step 4: beta-Cryptoxanthin => Zeaxanthin. beta-Cryptoxanthin + 2 Reduced ferredoxin + H+ + Oxygen <=> Zeaxanthin + 2 Oxidized ferredoxin + H2O (R07559, EC 1.14.15.24). Catalysed by beta-carotene 3-hydroxylase: crtZ.

Further reactions
alpha-Carotene => Zeinoxanthin. alpha-Carotene + 2 Reduced ferredoxin + H+ + Oxygen <=> Zeinoxanthin + 2 Oxidized ferredoxin + H2O (R07530, EC 1.14.15.24). Catalysed by beta-carotene 3-hydroxylase: crtZ.
Canthaxanthin => Phoenicoxanthin. Canthaxanthin + 2 Reduced ferredoxin + H+ + Oxygen <=> Phoenicoxanthin + 2 Oxidized ferredoxin + H2O (R07568, EC 1.14.15.24). Catalysed by beta-carotene 3-hydroxylase: crtZ.
Phoenicoxanthin => Astaxanthin. Phoenicoxanthin + 2 Reduced ferredoxin + H+ + Oxygen <=> Astaxanthin + 2 Oxidized ferredoxin + H2O (R07572, EC 1.14.15.24). Catalysed by beta-carotene 3-hydroxylase: crtZ.
Prephytoene diphosphate => 15-cis-Phytoene. Prephytoene diphosphate <=> all-trans-Phytoene + Diphosphate (R07270, EC 2.5.1.32). Catalysed by 15-cis-phytoene synthase: crtB.
alpha-Cryptoxanthin => Lutein. alpha-Cryptoxanthin + 2 Reduced ferredoxin + H+ + Oxygen <=> Lutein + 2 Oxidized ferredoxin + H2O (R07851, EC 1.14.15.24). Catalysed by beta-carotene 3-hydroxylase: crtZ.
Echinenone => 3'-Hydroxyechinenone. Echinenone + 2 Reduced ferredoxin + H+ + Oxygen <=> 3'-Hydroxyechinenone + 2 Oxidized ferredoxin + H2O (R07561, EC 1.14.15.24). Catalysed by beta-carotene 3-hydroxylase: crtZ.
3'-Hydroxyechinenone => Adonixanthin. 3'-Hydroxyechinenone + 2 Reduced ferredoxin + H+ + Oxygen <=> Adonixanthin + 2 Oxidized ferredoxin + H2O (R07569, EC 1.14.15.24). Catalysed by beta-carotene 3-hydroxylase: crtZ.
Echinenone => 3-Hydroxyechinenone. Echinenone + 2 Reduced ferredoxin + H+ + Oxygen <=> 3-Hydroxyechinenone + 2 Oxidized ferredoxin + H2O (R07562, EC 1.14.15.24). Catalysed by beta-carotene 3-hydroxylase: crtZ.
3-Hydroxyechinenone => Adonixanthin. 3-Hydroxyechinenone + 2 Reduced ferredoxin + H+ + Oxygen <=> Adonixanthin + 2 Oxidized ferredoxin + H2O (R07570, EC 1.14.15.24). Catalysed by beta-carotene 3-hydroxylase: crtZ.

Modules complete in this genome
Lycopene biosynthesis, geranylgeranyl-PP => lycopene (M00097)
